Purine catabolism in Streptococcus agalactiae GB00614
Subsystem of AGORA2 Streptococcus agalactiae GB00614, a genome-scale metabolic model of Streptococcus agalactiae GB00614, version 2.01. It holds 14 reactions and 17 genes.

1. 5aizc decarboxylase, EC 4.1.1.21
   5-amino-1-(5-phospho-D-ribosyl)imidazole-4-carboxylate + H+ -> 5-amino-1-(5-phospho-D-ribosyl)imidazole + CO2  (cytosol)
   Genes: (SAG0333_RS114075 and SAG0333_RS114080) or SAG0333_RS114080 or SAG0333_RS114075

2. 5-Hydroxyisourate amidohydrolase
   5-Hydroxyisourate + H2O <-> 5-Hydroxy-2-oxo-4-ureido-2,5-dihydro-1H-imidazole-5-carboxylate + H+  (cytosol)
   Genes: SAG0333_RS111755 or QOR44_RS05240

3. Adenosine Deaminase, EC 3.5.4.4
   Adenosine + H2O + H+ -> Inosine + Ammonium  (cytosol)
   Genes: WP_000189639.1 or SAG0333_RS120065

4. Purine-Nucleoside Phosphorylase (Inosine), EC 2.4.2.1, 2.4.2.15
   Inosine + phosphate <-> Hypoxanthine + alpha-D-Ribose 1-phosphate  (cytosol)
   Genes: (SAG0333_RS119970 or SAG0333_RS119980) or (WP_001866071.1 or WP_000173387.1 or deoD)

5. Purine-Nucleoside Phosphorylase (Deoxyinosine), EC 2.4.2.1, 2.4.2.4
   Deoxyinosine + phosphate <-> 2-Deoxy-D-ribose 1-phosphate + Hypoxanthine  (cytosol)
   Genes: (SAG0333_RS119980 or SAG0333_RS119970) or (deoD or WP_000173387.1 or WP_001866071.1)

6. Purine-Nucleoside Phosphorylase (Deoxyadenosine), EC 2.4.2.1
   2-deoxyadenosine + phosphate <-> 2-Deoxy-D-ribose 1-phosphate + Adenine  (cytosol)
   Genes: (SAG0333_RS119980 or SAG0333_RS119970) or (WP_001866071.1 or deoD or WP_000173387.1)

7. Purine-Nucleoside Phosphorylase (Deoxyguanosine), EC 2.4.2.1, 2.4.2.4
   Deoxyguanosine + phosphate <-> 2-Deoxy-D-ribose 1-phosphate + Guanine  (cytosol)
   Genes: (SAG0333_RS119970 or SAG0333_RS119980) or (WP_000173387.1 or deoD or WP_001866071.1)

8. Guanine Deaminase, EC 3.5.4.3
   Guanine + H2O + H+ -> Ammonium + Xanthine  (cytosol)
   Genes: SAG0333_RS120065 or WP_000189639.1

9. Xanthine hydrolysis
   H2O + Xanthine <-> 5-Ureido-4-imidazole carboxylate + H+  (cytosol)
   Genes: SAG0333_RS115405

10. xanthine phosphoribosyltransferase, EC 2.4.2.22, 2.4.2.8
   5-Phospho-alpha-D-ribose 1-diphosphate + Xanthine -> Diphosphate + Xanthosine 5-phosphate  (cytosol)
   Genes: (hpt or SAG0333_RS121445) or (QOR44_RS05425 or SAG0333_RS111940)

11. Purine-Nucleoside Phosphorylase (Guanosine), EC 2.4.2.1, 2.4.2.15
   Guanosine + phosphate <-> Guanine + alpha-D-Ribose 1-phosphate  (cytosol)
   Genes: (SAG0333_RS119980 or SAG0333_RS119970) or (deoD or WP_000173387.1 or WP_001866071.1)

12. Purine nucleoside:orthophosphate ribosyltransferase
   Nebularine + phosphate <-> Purine + alpha-D-Ribose 1-phosphate  (cytosol)
   Genes: deoD or WP_000173387.1 or WP_001866071.1

13. N-Formiminoglycine hydroxylase
   N-Formimidoylglycine <-> 4-Imidazolone + H2O + H+  (cytosol)
   Genes: SAG0333_RS115405

14. 5-Nucleotidase (IMP), EC 3.1.3.5, 3.1.3.99
   H2O + IMP -> Inosine + phosphate  (cytosol)
   Genes: SAG0333_RS117115

Genes: SAG0333_RS114075, SAG0333_RS114080, SAG0333_RS111755, QOR44_RS05240, WP_000189639.1, SAG0333_RS120065, SAG0333_RS115405, SAG0333_RS117115, deoD, WP_000173387.1, WP_001866071.1, SAG0333_RS119980, SAG0333_RS119970, hpt, SAG0333_RS121445, QOR44_RS05425, SAG0333_RS111940